One subsystem of KBase model GCF_000016285.1, a genome-scale metabolic model of Allorhizobium ampelinum S4: 15 reactions and 19 genes.
The model file names no subsystems; reactions are grouped by the subsystem or pathway that their identifiers have in BiGG, VMH, KEGG or MetaCyc, so a group may be only a fragment of its pathway.

1. Nicotinamide ribonucleotide phosphohydrolase, EC 3.1.3.5
   H2O + Nicotinamide ribonucleotide → Phosphate + N-Ribosylnicotinamide  (cytosol)
   Genes: AVI_RS14645
   KEGG R02323

2. N-Ribosylnicotinamide:orthophosphate ribosyltransferase, EC 2.4.2.1
   Phosphate + N-Ribosylnicotinamide ⇌ H+ + Nicotinamide + Ribose 1-phosphate  (cytosol)
   Genes: AVI_RS03815 and AVI_RS01095
   KEGG R02294

3. nicotinamide-D-ribonucleotide:diphosphate phospho-alpha-D-ribosyltransferase, EC 2.4.2.12
   PPi + Nicotinamide ribonucleotide ⇌ PRPP + Nicotinamide  (cytosol)
   Genes: AVI_RS00585
   KEGG R01271

4. Nicotinate-nucleotide:pyrophosphate phosphoribosyltransferase (carboxylating), EC 2.4.2.19
   H+ + PRPP + Quinolinate → CO2 + PPi + Nicotinate ribonucleotide  (cytosol)
   Genes: AVI_RS08660
   KEGG R03348

5. Nicotinate D-ribonucleotide phosphohydrolase, EC 3.1.3.5
   H2O + Nicotinate ribonucleotide → Phosphate + Nicotinate D-ribonucleoside  (cytosol)
   Genes: AVI_RS14645
   KEGG R03346

6. Nicotinate D-ribonucleoside:orthophosphate ribosyltransferase, EC 2.4.2.1
   Phosphate + Nicotinate D-ribonucleoside ⇌ H+ + Niacin + Ribose 1-phosphate  (cytosol)
   Genes: AVI_RS03815 and AVI_RS01095
   KEGG R02295

7. Nicotinate D-ribonucleotide:diphosphate phosphoribosyltransferase, EC 2.4.2.11
   PPi + Nicotinate ribonucleotide ⇌ PRPP + Niacin  (cytosol)
   Genes: AVI_RS01045
   KEGG R01724

8. ATP:nicotinamide-nucleotide adenylyltransferase, EC 2.7.7.1, 2.7.7.18
   ATP + Nicotinate ribonucleotide ⇌ PPi + Deamido-NAD  (cytosol)
   Genes: AVI_RS16910
   KEGG R03005

9. Deamido-NAD+:L-glutamine amido-ligase (AMP-forming), EC 6.3.5.1
   H2O + ATP + L-Glutamine + Deamido-NAD → NAD + PPi + AMP + L-Glutamate + 2 H+  (cytosol)
   Genes: AVI_RS07975
   KEGG R00257

10. deamido-NAD+:ammonia ligase (AMP-forming), EC 6.3.1.5, 6.3.5.1
   ATP + NH3 + Deamido-NAD → NAD + PPi + AMP + 2 H+  (cytosol)
   Genes: AVI_RS07975
   KEGG R00189

11. Nicotinamide amidohydrolase, EC 3.5.1.19, 3.5.1.4
   H2O + Nicotinamide → NH3 + Niacin  (cytosol)
   Genes: AVI_RS11225
   KEGG R01268

12. NADPH:NAD+ oxidoreductase (B-specific), EC 1.6.1.1, 1.6.1.2, 1.6.1.3
   NAD + NADPH ⇌ NADH + NADP  (cytosol)
   Genes: AVI_RS09705 or (AVI_RS15405 and AVI_RS24265 and AVI_RS24270) or (AVI_RS24275 and AVI_RS15400)
   KEGG R00112

13. ATP:NAD+ 2'-phosphotransferase, EC 2.7.1.23
   ATP + NAD ⇌ NADP + ADP + H+  (cytosol)
   Genes: AVI_RS07055
   KEGG R00104

14. L-aspartate:oxygen oxidoreductase, EC 1.4.3.16
   O2 + L-Aspartate → H2O2 + H+ + Iminoaspartate  (cytosol)
   Genes: AVI_RS11245 and AVI_RS08655
   KEGG R00481

15. glycerone phosphate:iminosuccinate alkyltransferase (cyclizing), EC 2.5.1.72
   Glycerone-phosphate + Iminoaspartate → 2 H2O + Phosphate + Quinolinate  (cytosol)
   Genes: AVI_RS08650
   KEGG R04292

Subsystem: Nicotinate and nicotinamide metabolism